De Novo Triacylglycerol Biosynthesis TG(14:0/14:1(9Z)/22:4(7Z,10Z,13Z,16Z)) (SMP0087966, PW088985)

Organism: Rattus norvegicus
Category: Metabolite Pathway / Metabolic
Propagated by homology from SMP0016402

Summary:
A triglyceride (TG, triacylglycerol, TAG, or triacylglyceride) is an ester derived from glycerol and three fatty acids. Triglycerides are the main constituents of body fat in humans and other animals, as well as vegetable fat. They are also present in the blood to enable the bidirectional transference of adipose fat and blood glucose from the liver, and are a major component of human skin oils (Wikipedia). De novo biosynthesis of triglycerides is also known as the phosphatidic acid pathway, and it is mainly associated with the liver and adipose tissue. All membrane-localized enzymes are coloured dark green in the image. First, dihydroxyacetone phosphate (or glycerone phosphate) from glycolysis is used by the cytosolic enzyme glycerol-3-phosphate dehydrogenase [NAD(+)] to synthesize sn-glycerol 3-phosphate. Second, the mitochondrial outer membrane enzyme glycerol-3-phosphate acyltransferase esterifies an acyl-group to the sn-1 position of sn-glycerol 3-phosphate to form 1-acyl-sn-glycerol 3-phosphate (lysophosphatidic acid or LPA). The next three steps are localized to the endoplasmic reticulum membrane. The enzyme 1-acyl-sn-glycerol-3-phosphate acyltransferase converts LPA into phosphatidic acid (1,2-diacyl-sn-glycerol 3-phosphate) by esterifying an acyl-group to the sn-2 position of the glycerol backbone. Next, magnesium-dependent phosphatidate phosphatase catalyzes the conversion of phosphatidic acid into diacylglycerol. Last, the enzyme diacylglycerol O-acyltransferase synthesizes triacylglycerol from diacylglycerol and a fatty acyl-CoA.

Steps:
1. NADH + Dihydroxyacetone phosphate + Hydrogen Ion => NAD + Glycerol 3-phosphate; catalysed by Glycerol-3-phosphate dehydrogenase [NAD(+)], cytoplasmic (Gpd1l)
2. Tetradecanoyl-CoA + Glycerol 3-phosphate => Coenzyme A + LPA(14:0/0:0); catalysed by Glycerol-3-phosphate acyltransferase 2, mitochondrial (Gpat2)
3. Transport: LPA(14:0/0:0) [Mitochondrial Outer Membrane] => LPA(14:0/0:0) [Endoplasmic Reticulum Membrane]
4. LPA(14:0/0:0) + Myristoleoyl-CoA => Coenzyme A + PA(14:0/14:1(9Z)); catalysed by 1-acylglycerol-3-phosphate O-acyltransferase 1
5. PA(14:0/14:1(9Z)) + Water => DG(14:0/14:1(9Z)/0:0) + Phosphate; catalysed by Lipin 2
6. DG(14:0/14:1(9Z)/0:0) + Adrenoyl-CoA => Coenzyme A + TG(14:0/14:1(9Z)/22:4(7Z,10Z,13Z,16Z)); catalysed by Diacylglycerol O-acyltransferase (Dgat1)

Linked pathways:
Glycolysis via Dihydroxyacetone phosphate

Proteins:
Glycerol-3-phosphate dehydrogenase [NAD(+)] (Gpd1l, D3ZAP9); Glycerol-3-phosphate acyltransferase 2, mitochondrial (Gpat2, D3ZI76); 1-acylglycerol-3-phosphate O-acyltransferase 1; Lipin 2; Diacylglycerol O-acyltransferase 1 (Dgat1, Q9ERM3)

Metabolites:
Adrenoyl-CoA; Coenzyme A; DG(14:0/14:1(9Z)/0:0); Dihydroxyacetone phosphate; Glycerol 3-phosphate; Hydrogen Ion; LPA(14:0/0:0); Myristoleoyl-CoA; NAD; NADH; PA(14:0/14:1(9Z)); Phosphate; TG(14:0/14:1(9Z)/22:4(7Z,10Z,13Z,16Z)); Tetradecanoyl-CoA; Water

References:
PMID 15057822, PMID 22673903